AGORA2 Escherichia coli P0299917 8: Biotin metabolism
Organism: Escherichia coli P0299917 8
17 reactions and 9 genes.

1. 8-amino-7-oxononanoate synthase, EC 2.3.1.47
   L-alanine + proton + Pimeloyl-CoA <=> 8-Amino-7-oxononanoate + Carbon dioxide + Coenzyme A  (cytosol)
   MetaNetX MNXR733

2. adenosylmethionine-8-amino-7-oxononanoate transaminase, EC 2.6.1.62
   8-Amino-7-oxononanoate + S-Adenosyl-L-methionine <=> S-Adenosyl-4-methylthio-2-oxobutanoate + 7,8-Diaminononanoate  (cytosol)
   Genes: 1116054.3.1426.peg
   MetaNetX MNXR700

3. dethiobiotin synthase, EC 6.3.3.3
   ATP + Carbon dioxide + 7,8-Diaminononanoate => ADP + Dethiobiotin + 3 proton + hydrogenphosphate  (cytosol)
   Genes: 1116054.3.1430.peg or 1116054.3.2441.peg
   MetaNetX MNXR1455

4. Biotin synthase, EC 2.8.1.6
   S-Adenosyl-L-methionine + Dethiobiotin + Sulfur => Biotin + 5-Deoxyadenosine + proton + L-methionine  (cytosol)
   Genes: 1116054.3.1427.peg
   MetaNetX MNXR81823

5. Biotin sulfoxide reductase, EC 1.-.-.-
   d-biotin d-sulfoxide + proton + Nicotinamide adenine dinucleotide - reduced => Biotin + Water + Nicotinamide adenine dinucleotide  (cytosol)
   Genes: ECP02999178_RS22690
   MetaNetX MNXR26767

6. Biotin sulfoxide reductase, EC 1.-.-.-
   d-biotin d-sulfoxide + proton + Nicotinamide adenine dinucleotide phosphate - reduced => Biotin + Water + Nicotinamide adenine dinucleotide phosphate  (cytosol)
   Genes: ECP02999178_RS22690
   MetaNetX MNXR26768

7. biotin-carboxyl-carrier-protein:carbon-dioxide ligase (ADP-forming)
   Holocarboxylase (biotin covalent bound to Lys residue of apoC) + ATP + Bicarbonate => ADP + Carboxybiotin-carboxyl-carrier protein + proton + hydrogenphosphate  (cytosol)
   Genes: ECP02999178_RS21265 and ECP02999178_RS21270 and unknown gene and ECP02999178_RS01705

8. Malonyl-CoA methyltransferase BioC, EC 2.1.1.197
   S-Adenosyl-L-methionine + Malonyl-CoA => S-Adenosyl-L-homocysteine + Malonyl-CoA methyl ester  (cytosol)

9. Malonyl-CoA condensation catalyzed by FabH
   proton + Malonyl-[acyl-carrier protein] + Malonyl-CoA methyl ester => 3-ketoglutaryl-ACP methyl ester + Carbon dioxide + Coenzyme A  (cytosol)

10. 3-ketoacyl-ACP-reductase (FabG)
   3-ketoglutaryl-ACP methyl ester + proton + Nicotinamide adenine dinucleotide phosphate - reduced => 3-hydroxyglutaryl-ACP methyl ester + Nicotinamide adenine dinucleotide phosphate  (cytosol)

11. 3-hydroxyacyl-ACP-dehydratase (FabZ)
   3-hydroxyglutaryl-ACP methyl ester => Enoylglutaryl-ACP methyl ester + Water  (cytosol)

12. Enoyl-ACP-reductase (FabI)
   Enoylglutaryl-ACP methyl ester + proton + Nicotinamide adenine dinucleotide phosphate - reduced => Glutaryl-ACP methyl ester + Nicotinamide adenine dinucleotide phosphate  (cytosol)

13. Glutaryl-ACP condensation catalyzed by FabB or FabF
   Glutaryl-ACP methyl ester + proton + Malonyl-[acyl-carrier protein] => 3-ketopimeloyl-ACP methyl ester + acyl carrier protein + Carbon dioxide  (cytosol)

14. 3-ketoacyl-ACP-reductase (FabG)
   3-ketopimeloyl-ACP methyl ester + proton + Nicotinamide adenine dinucleotide phosphate - reduced => 3-hydroxypimeloyl-ACP methyl ester + Nicotinamide adenine dinucleotide phosphate  (cytosol)

15. 3-hydroxyacyl-ACP-dehydratase (FabZ)
   3-hydroxypimeloyl-ACP methyl ester => Enoylpimeloyl-ACP methyl ester + Water  (cytosol)

16. Enoyl-ACP-reductase (FabI)
   Enoylpimeloyl-ACP methyl ester + proton + Nicotinamide adenine dinucleotide phosphate - reduced => Nicotinamide adenine dinucleotide phosphate + Pimeloyl-ACP methyl ester  (cytosol)

17. Cleavage of ester from pimeloyl-ACP methyl ester (BioH), EC 3.1.1.85
   Water + Pimeloyl-ACP methyl ester => proton + methanol + Pimeloyl-ACP  (cytosol)
   Genes: 1116054.3.4279_4.peg